plastidial_model_duplicated_restricted_media_noATP_UB_5_21d_sbicolor_thylakoid (samseaver/omic_amn_mm): Citrate cycle (TCA cycle)
Organism: an organism or community that the file does not name
10 reactions.
The model file names no subsystems; reactions are grouped by the subsystem or pathway that their identifiers have in BiGG, VMH, KEGG or MetaCyc, so a group may be only a fragment of its pathway.

- NAD + L-Malate -> Oxaloacetate + NADH + H+ in the d0. (S)-malate:NAD+ oxidoreductase (EC 1.1.1.299, 1.1.1.37), no gene assigned.
- Oxaloacetate + NADH + H+ -> NAD + L-Malate in the d0. (S)-malate:NAD+ oxidoreductase (EC 1.1.1.299, 1.1.1.37), no gene assigned.
- Citrate -> cis-Aconitate + H2O in the d0. citrate hydro-lyase (EC 4.2.1.3, 4.2.1.4), no gene assigned.
- cis-Aconitate + H2O -> Citrate in the d0. citrate hydro-lyase (EC 4.2.1.3, 4.2.1.4), no gene assigned.
- H2O + cis-Aconitate -> D-threo-Isocitric acid in the d0. 2-methylaconitate hydratase (EC 4.2.1.3), no gene assigned.
- D-threo-Isocitric acid -> H2O + cis-Aconitate in the d0. 2-methylaconitate hydratase (EC 4.2.1.3), no gene assigned.
- ATP + Citrate + CoA -> ADP + Phosphate + Oxaloacetate + Acetyl-CoA in the cytosol. ATP:citrate oxaloacetate-lyase ((pro-3S)-CH2COO- ->acetyl-CoA) (EC 2.3.3.8), no gene assigned.
- ADP + Phosphate + Oxaloacetate + Acetyl-CoA -> ATP + Citrate + CoA in the cytosol. ATP:citrate oxaloacetate-lyase ((pro-3S)-CH2COO- ->acetyl-CoA) (EC 2.3.3.8), no gene assigned.
- L-Malate -> Fumarate + H2O in the cytosol. (S)-Malate hydro-lyase (EC 4.2.1.2), no gene assigned.
- Fumarate + H2O -> L-Malate in the cytosol. (S)-Malate hydro-lyase (EC 4.2.1.2), no gene assigned.